Porphyrin and chlorophyll metabolism in Pseudomonas putida KT2440
Subsystem of m9-EX_ttdca_e:3.19-myristic_acidContext_Model (extrevaro/e-merlin), a genome-scale metabolic model of Pseudomonas putida KT2440. It holds 6 reactions and 6 genes.
The model file names no subsystems; reactions are grouped by the subsystem or pathway that their identifiers have in BiGG, VMH, KEGG or MetaCyc, so a group may be only a fragment of its pathway.

1. Cob(I)yrinic acid a,c-diamide adenosyltransferase (CYRDAAT), EC 2.5.1.17
   ATP C10H12N5O13P3 + Cob(I)yrinate a,c diamide + H+ => Adenosyl cobyrinate diamide + Inorganic triphosphate  (cytosol)
   Genes: PP_1672

2. Precorrin-3B C17-methyltransferase (PC17M), EC 2.1.1.131
   S-Adenosyl-L-methionine + Precorrin 3B => S-Adenosyl-L-homocysteine + 3 H+ + Precorrin 4  (cytosol)
   Genes: PP_4826

3. Precorrin-4 C11-methyltransferase (PC11M), EC 2.1.1.133
   S-Adenosyl-L-methionine + Precorrin 4 => S-Adenosyl-L-homocysteine + H+ + Precorrin 5  (cytosol)
   Genes: PP_3410

4. Precorrin-2 C20-methyltransferase (PC20M), EC 2.1.1.130
   S-Adenosyl-L-methionine + Dihydrosirohydrochlorin => S-Adenosyl-L-homocysteine + H+ + Precorrin 3 A  (cytosol)
   Genes: PP_4827

5. Precorrin-6A reductase (PC6AR), EC 1.3.1.54
   H+ + NADPH + Precorrin 6A => NADP+ + Precorrin 6B  (cytosol)
   Genes: PP_4832

6. Precorrin-6Y C5,15-methyltransferase (decarboxylating) (PC6YM), EC 2.1.1.132
   2 S-Adenosyl-L-methionine + Precorrin 6B => 2 S-Adenosyl-L-homocysteine + CO2 + 2 H+ + Precorrin 8  (cytosol)
   Genes: PP_4830